One subsystem of v4.1.2 (JBiaggi/GECKO), a genome-scale metabolic model of Yarrowia lipolytica: 185 reactions and 49 genes (part 2 of 2).

reaction | equation | compartment | EC | gene rule | PMID
aldehyde dehydrogenase (isobutyl alcohol, NAD) | 0.00626569 prot_Q6C7T0 [cytoplasm] + H+ [mitochondrion] + isobutyraldehyde [mitochondrion] + NADH [mitochondrion] -> isobutanol [mitochondrion] + NAD [mitochondrion] | several | 1.1.1.1 | YALI0D25630g | 12499363
aldehyde dehydrogenase (isobutyl alcohol, NAD) | 0.00633759 prot_Q6C6P0 [cytoplasm] + H+ [mitochondrion] + isobutyraldehyde [mitochondrion] + NADH [mitochondrion] -> isobutanol [mitochondrion] + NAD [mitochondrion] | several | 1.1.1.1 | YALI0E07766g | 12499363
aldehyde dehydrogenase (isobutyl alcohol, NAD) | 0.00629725 prot_F2Z678 [cytoplasm] + H+ [mitochondrion] + isobutyraldehyde [mitochondrion] + NADH [mitochondrion] -> isobutanol [mitochondrion] + NAD [mitochondrion] | several | 1.1.1.1 | YALI0E17787g | 12499363
aldehyde dehydrogenase (phenylacetaldehyde, NAD) | 0.265773 prot_Q6CD79 + H2O + NAD + phenylacetaldehyde -> 2 H+ + NADH + phenylacetic acid | cytoplasm | 1.2.1.3 | YALI0C03025g | 8801420
aldehyde dehydrogenase (phenylacetaldehyde, NAD) | 0.295583 prot_Q6C9V7 + H2O + NAD + phenylacetaldehyde -> 2 H+ + NADH + phenylacetic acid | cytoplasm | 1.2.1.3 | YALI0D07942g | 8801420
aldehyde dehydrogenase (phenylacetaldehyde, NAD) | 0.314017 prot_Q6C7J6 + H2O + NAD + phenylacetaldehyde -> 2 H+ + NADH + phenylacetic acid | cytoplasm | 1.2.1.3 | YALI0E00264g | 8801420
aldehyde dehydrogenase (phenylacetaldehyde, NAD) | 0.311533 prot_Q6C2W9 + H2O + NAD + phenylacetaldehyde -> 2 H+ + NADH + phenylacetic acid | cytoplasm | 1.2.1.3 | YALI0F04444g | 8801420
aldehyde dehydrogenase (tryptophol, NAD) | 0.00624241 prot_Q6CGX5 [cytoplasm] + H+ [mitochondrion] + indol-3-ylacetaldehyde [mitochondrion] + NADH [mitochondrion] -> NAD [mitochondrion] + tryptophol [mitochondrion] | several | 1.1.1.1 | YALI0A15147g | 12499363
aldehyde dehydrogenase (tryptophol, NAD) | 0.00625338 prot_Q6CGT5 [cytoplasm] + H+ [mitochondrion] + indol-3-ylacetaldehyde [mitochondrion] + NADH [mitochondrion] -> NAD [mitochondrion] + tryptophol [mitochondrion] | several | 1.1.1.1 | YALI0A16379g | 12499363
aldehyde dehydrogenase (tryptophol, NAD) | 0.00626569 prot_Q6C7T0 [cytoplasm] + H+ [mitochondrion] + indol-3-ylacetaldehyde [mitochondrion] + NADH [mitochondrion] -> NAD [mitochondrion] + tryptophol [mitochondrion] | several | 1.1.1.1 | YALI0D25630g | 12499363
aldehyde dehydrogenase (tryptophol, NAD) | 0.00633759 prot_Q6C6P0 [cytoplasm] + H+ [mitochondrion] + indol-3-ylacetaldehyde [mitochondrion] + NADH [mitochondrion] -> NAD [mitochondrion] + tryptophol [mitochondrion] | several | 1.1.1.1 | YALI0E07766g | 12499363
aldehyde dehydrogenase (tryptophol, NAD) | 0.00629725 prot_F2Z678 [cytoplasm] + H+ [mitochondrion] + indol-3-ylacetaldehyde [mitochondrion] + NADH [mitochondrion] -> NAD [mitochondrion] + tryptophol [mitochondrion] | several | 1.1.1.1 | YALI0E17787g | 12499363
Aminobutyraldehyde dehydrogenase | 0.471204 prot_Q6CD79 [cytoplasm] + 4-aminobutanal [mitochondrion] + H2O [mitochondrion] + NAD [mitochondrion] -> gamma-aminobutyrate [mitochondrion] + 2 H+ [mitochondrion] + NADH [mitochondrion] | several | 1.2.1.5 | YALI0C03025g | -
Aminobutyraldehyde dehydrogenase | 1.49805 prot_Q6C9V7 [cytoplasm] + 4-aminobutanal [mitochondrion] + H2O [mitochondrion] + NAD [mitochondrion] -> gamma-aminobutyrate [mitochondrion] + 2 H+ [mitochondrion] + NADH [mitochondrion] | several | 1.2.1.5 | YALI0D07942g | -
Aminobutyraldehyde dehydrogenase | 4.99168 prot_Q6C7J6 [cytoplasm] + 4-aminobutanal [mitochondrion] + H2O [mitochondrion] + NAD [mitochondrion] -> gamma-aminobutyrate [mitochondrion] + 2 H+ [mitochondrion] + NADH [mitochondrion] | several | 1.2.1.5 | YALI0E00264g | -
Aminobutyraldehyde dehydrogenase | 1.03007 prot_Q6C2W9 [cytoplasm] + 4-aminobutanal [mitochondrion] + H2O [mitochondrion] + NAD [mitochondrion] -> gamma-aminobutyrate [mitochondrion] + 2 H+ [mitochondrion] + NADH [mitochondrion] | several | 1.2.1.5 | YALI0F04444g | -
formaldehyde dehydrogenase | 0.467364 prot_Q6C297 + formaldehyde + glutathione + NAD -> H+ + NADH + S-formylglutathione | cytoplasm | 1.1.1.-, 1.1.1.1, 1.1.1.284 | YALI0F09603g | -
glycine cleavage system | 3.34138 prot_Q6C340 [cytoplasm] + 1.44593 prot_Q6C7J7 [cytoplasm] + 4.03215 prot_Q6C8C6 [cytoplasm] + 8.24963 prot_Q6CHE0 [cytoplasm] + L-glycine [mitochondrion] + NAD [mitochondrion] + THF [mitochondrion] -> 5,10-methylenetetrahydrofolate [mitochondrion] + ammonium [mitochondrion] + CO2 [mitochondrion] + NADH [mitochondrion] | several | 1.4.4.2, 1.8.1.4, 2.1.2.10 | YALI0E00242g and YALI0F02849g and YALI0D20768g and YALI0A09856g | -
hexokinase (D-fructose:ATP) | 0.26384 prot_F2Z672 + ATP + D-fructose -> ADP + D-fructose 6-phosphate + H+ | cytoplasm | 2.7.1.1 | YALI0B22308g | -
glucose-6-phosphate isomerase (reversible) | 0.0264714 prot_Q6C2I1 + D-fructose 6-phosphate -> D-glucose 6-phosphate | cytoplasm | 5.3.1.9 | YALI0F07711g | 8435847
glucose-6-phosphate isomerase | 0.00622293 prot_Q6C2I1 + D-glucose 6-phosphate -> D-fructose 6-phosphate | cytoplasm | 5.3.1.9 | YALI0F07711g | 8435847
phosphofructokinase | 0.0807291 prot_P59680 + ATP + D-fructose 6-phosphate -> ADP + D-fructose 1,6-bisphosphate + H+ | cytoplasm | 2.7.1.11 | YALI0D16357g and YALI0D16357g | 3007939
fructose-bisphosphatase | 2.08039 prot_Q6CGV1 + D-fructose 1,6-bisphosphate + H2O -> D-fructose 6-phosphate + phosphate | cytoplasm | 3.1.3.11 | YALI0A15972g | -
fructose-bisphosphate aldolase | 0.172102 prot_Q6C4K5 + D-fructose 1,6-bisphosphate -> dihydroxyacetone phosphate + glyceraldehyde 3-phosphate | cytoplasm | 4.1.2.13 | YALI0E26004g | 8435847
D-fructose 1-phosphate D-glyceraldehyde-3-phosphate-lyase (reversible) | 1.11824 prot_Q6C4K5 + D-glyceraldehyde + dihydroxyacetone phosphate -> D-fructose 1-phosphate | cytoplasm | 4.1.2.13 | YALI0E26004g | -
D-fructose 1-phosphate D-glyceraldehyde-3-phosphate-lyase | 1.35305 prot_Q6C4K5 + D-fructose 1-phosphate -> D-glyceraldehyde + dihydroxyacetone phosphate | cytoplasm | 4.1.2.13 | YALI0E26004g | -
fructose-bisphosphate aldolase (reversible) | 0.77654 prot_Q6C4K5 + dihydroxyacetone phosphate + glyceraldehyde 3-phosphate -> D-fructose 1,6-bisphosphate | cytoplasm | 4.1.2.13 | YALI0E26004g | 8435847
sedoheptulose 1,7-bisphosphate D-glyceraldehyde-3-phosphate-lyase (reversible) | 1.80982 prot_Q6C4K5 + D-erythrose 4-phosphate + dihydroxyacetone phosphate -> sedoheptulose 1,7-bisphosphate | cytoplasm | 4.1.2.13 | YALI0E26004g | -
sedoheptulose 1,7-bisphosphate D-glyceraldehyde-3-phosphate-lyase | 1.25718 prot_Q6C4K5 + sedoheptulose 1,7-bisphosphate -> D-erythrose 4-phosphate + dihydroxyacetone phosphate | cytoplasm | 4.1.2.13 | YALI0E26004g | -
triose-phosphate isomerase | 0.0148944 prot_Q6C2T9 + dihydroxyacetone phosphate -> glyceraldehyde 3-phosphate | cytoplasm | 5.3.1.1 | YALI0F05214g | 6759603
glyceraldehyde-3-phosphate dehydrogenase | 0.0717321 prot_Q6CCU7 + glyceraldehyde 3-phosphate + NAD + phosphate -> 1,3-bisphospho-D-glycerate + H+ + NADH | cytoplasm | 1.2.1.12 | YALI0C06369g | 3905788
diphosphoglyceromutase | 6.32824 prot_Q6CFX7 + 1,3-bisphospho-D-glycerate -> 2,3-bisphospho-D-glyceric acid + H+ | cytoplasm | 5.4.2.11 | YALI0B02728g | 6313356
diphosphoglyceromutase (reversible) | 1.39512 prot_Q6CFX7 + 2,3-bisphospho-D-glyceric acid + H+ -> 1,3-bisphospho-D-glycerate | cytoplasm | 5.4.2.11 | YALI0B02728g | 6313356
glyceraldehyde-3-phosphate dehydrogenase (reversible) | 0.115421 prot_Q6CCU7 + 1,3-bisphospho-D-glycerate + H+ + NADH -> glyceraldehyde 3-phosphate + NAD + phosphate | cytoplasm | 1.2.1.12 | YALI0C06369g | 3905788
triose-phosphate isomerase (reversible) | 0.182849 prot_Q6C2T9 + glyceraldehyde 3-phosphate -> dihydroxyacetone phosphate | cytoplasm | 5.3.1.1 | YALI0F05214g | 6759603
phosphoglycerate kinase | 0.0129132 prot_P29407 + 1,3-bisphospho-D-glycerate + ADP -> 3-phosphoglycerate + ATP | cytoplasm | 2.7.2.3 | YALI0D12400g | 6347186
phosphoglycerate kinase (reversible) | 0.0351318 prot_P29407 + 3-phosphoglycerate + ATP -> 1,3-bisphospho-D-glycerate + ADP | cytoplasm | 2.7.2.3 | YALI0D12400g | 6347186
phosphoglycerate mutase | 0.0144439 prot_Q6CFX7 + 3-phosphoglycerate -> 2-phospho-D-glyceric acid | cytoplasm | 5.4.2.11 | YALI0B02728g | 3033435
enolase | 0.0571329 prot_Q6C1F3 + 2-phospho-D-glyceric acid -> H2O + phosphoenolpyruvate | cytoplasm | 4.2.1.11 | YALI0F16819g | 7520111
enolase (reversible) | 0.385693 prot_Q6C1F3 + H2O + phosphoenolpyruvate -> 2-phospho-D-glyceric acid | cytoplasm | 4.2.1.11 | YALI0F16819g | 7520111
phosphoglycerate mutase (reversible) | 1.21443 prot_Q6CFX7 + 2-phospho-D-glyceric acid -> 3-phosphoglycerate | cytoplasm | 5.4.2.11 | YALI0B02728g | 3033435
pyruvate kinase | 0.0678496 prot_P30614 + ADP + H+ + phosphoenolpyruvate -> ATP + pyruvate | cytoplasm | 2.7.1.40 | YALI0F09185g | 6185493
pyruvate decarboxylase | 0.088858 prot_Q6CA04 + H+ + pyruvate -> acetaldehyde + CO2 | cytoplasm | 4.1.1.-, 4.1.1.1, 4.1.1.43, 4.1.1.74 | YALI0D06930g | -
acetaldehyde condensation | 2.51248 prot_Q6CA04 + 2 acetaldehyde -> (R)-acetoin | cytoplasm | 4.1.1.-, 4.1.1.1, 4.1.1.43, 4.1.1.74 | YALI0D06930g | 12902239
acetaldehyde condensation | 7.01179 prot_Q6C9L5 + 2 acetaldehyde -> (R)-acetoin | cytoplasm | 4.1.1.-, 4.1.1.1, 4.1.1.43, 4.1.1.74 | YALI0D10131g | 12902239
pyruvate decarboxylase (acetoin-forming) | 0.088858 prot_Q6CA04 + acetaldehyde + H+ + pyruvate -> (R)-acetoin + CO2 | cytoplasm | 4.1.1.-, 4.1.1.1, 4.1.1.43, 4.1.1.74 | YALI0D06930g | 12902239
pyruvate decarboxylase (acetoin-forming) | 0.0841787 prot_Q6C9L5 + acetaldehyde + H+ + pyruvate -> (R)-acetoin + CO2 | cytoplasm | 4.1.1.-, 4.1.1.1, 4.1.1.43, 4.1.1.74 | YALI0D10131g | 12902239
alcohol dehydrogenase, (acetaldehyde to ethanol) | 0.00293571 prot_Q6CGX5 + acetaldehyde + H+ + NADH -> ethanol + NAD | cytoplasm | 1.1.1.1 | YALI0A15147g | 12499363
alcohol dehydrogenase (ethanol to acetaldehyde) | 0.003425 prot_Q6CGX5 + ethanol + NAD -> acetaldehyde + H+ + NADH | cytoplasm | 1.1.1.1 | YALI0A15147g | 12702265
alcohol dehydrogenase, (acetaldehyde to ethanol) | 0.00294087 prot_Q6CGT5 + acetaldehyde + H+ + NADH -> ethanol + NAD | cytoplasm | 1.1.1.1 | YALI0A16379g | 12499363
alcohol dehydrogenase (ethanol to acetaldehyde) | 0.00343102 prot_Q6CGT5 + ethanol + NAD -> acetaldehyde + H+ + NADH | cytoplasm | 1.1.1.1 | YALI0A16379g | 12702265
alcohol dehydrogenase, (acetaldehyde to ethanol) | 0.00294667 prot_Q6C7T0 + acetaldehyde + H+ + NADH -> ethanol + NAD | cytoplasm | 1.1.1.1 | YALI0D25630g | 12499363
alcohol dehydrogenase (ethanol to acetaldehyde) | 0.00343778 prot_Q6C7T0 + ethanol + NAD -> acetaldehyde + H+ + NADH | cytoplasm | 1.1.1.1 | YALI0D25630g | 12702265
alcohol dehydrogenase, (acetaldehyde to ethanol) | 0.00298048 prot_Q6C6P0 + acetaldehyde + H+ + NADH -> ethanol + NAD | cytoplasm | 1.1.1.1 | YALI0E07766g | 12499363
alcohol dehydrogenase (ethanol to acetaldehyde) | 0.00347722 prot_Q6C6P0 + ethanol + NAD -> acetaldehyde + H+ + NADH | cytoplasm | 1.1.1.1 | YALI0E07766g | 12702265
alcohol dehydrogenase, (acetaldehyde to ethanol) | 0.00296151 prot_F2Z678 + acetaldehyde + H+ + NADH -> ethanol + NAD | cytoplasm | 1.1.1.1 | YALI0E17787g | 12499363
alcohol dehydrogenase (ethanol to acetaldehyde) | 0.00345509 prot_F2Z678 + ethanol + NAD -> acetaldehyde + H+ + NADH | cytoplasm | 1.1.1.1 | YALI0E17787g | 12702265
acetaldehyde dehydrogenase | 0.0616875 prot_Q6CD79 + acetaldehyde + H2O + NAD -> acetate + H+ + NADH | cytoplasm | 1.2.1.3 | YALI0C03025g | -
acetaldehyde dehydrogenase | 0.0615799 prot_Q6C9V7 + acetaldehyde + H2O + NAD -> acetate + H+ + NADH | cytoplasm | 1.2.1.3 | YALI0D07942g | -
acetaldehyde dehydrogenase | 0.0654201 prot_Q6C7J6 + acetaldehyde + H2O + NAD -> acetate + H+ + NADH | cytoplasm | 1.2.1.3 | YALI0E00264g | -
acetaldehyde dehydrogenase | 0.0649028 prot_Q6C2W9 + acetaldehyde + H2O + NAD -> acetate + H+ + NADH | cytoplasm | 1.2.1.3 | YALI0F04444g | -
pyruvate decarboxylase | 0.0841787 prot_Q6C9L5 + H+ + pyruvate -> acetaldehyde + CO2 | cytoplasm | 4.1.1.-, 4.1.1.1, 4.1.1.43, 4.1.1.74 | YALI0D10131g | -
sedoheptulose bisphosphatase | 1.82646 prot_Q6C9Q2 + sedoheptulose 1,7-bisphosphate -> phosphate + sedoheptulose 7-phosphate | cytoplasm | 3.1.3.37 | YALI0D09229g | 21663798, 22672422
phosphofructokinase (s7p) | 0.0807291 prot_P59680 + ATP + sedoheptulose 7-phosphate -> ADP + H+ + sedoheptulose 1,7-bisphosphate | cytoplasm | 2.7.1.11 | YALI0D16357g and YALI0D16357g | -
phosphoglucomutase | 2.0542 prot_Q6C7B8 + D-glucose 6-phosphate -> D-glucose 1-phosphate | cytoplasm | 5.4.2.2 | YALI0E02090g | 18042468, 8119301
phosphoglucomutase (reversible) | 1.24272 prot_Q6C7B8 + D-glucose 1-phosphate -> D-glucose 6-phosphate | cytoplasm | 5.4.2.2 | YALI0E02090g | 18042468, 8119301
hexokinase (D-glucose:ATP) | 9.84265 prot_F2Z672 + ATP + D-glucose -> ADP + D-glucose 6-phosphate + H+ | cytoplasm | 2.7.1.1, 2.7.1.2 | YALI0B22308g | 6394965
hexokinase (D-glucose:ATP) | 8.06771 prot_Q6C5S9 + ATP + D-glucose -> ADP + D-glucose 6-phosphate + H+ | cytoplasm | 2.7.1.1, 2.7.1.2 | YALI0E15488g | 6394965
hexokinase (D-mannose:ATP) | 0.26384 prot_F2Z672 + ATP + D-mannose -> ADP + D-mannose 6-phosphate + H+ | cytoplasm | 2.7.1.1 | YALI0B22308g | -
indole-3-pyruvate decarboxylase | 2.0231 prot_Q6CA04 + H+ + indole-3-pyruvate -> CO2 + indol-3-ylacetaldehyde | cytoplasm | 4.1.1.-, 4.1.1.1, 4.1.1.43, 4.1.1.74 | YALI0D06930g | 12902239
aldehyde dehydrogenase (tryptophol, NAD) | 0.00624241 prot_Q6CGX5 + H+ + indol-3-ylacetaldehyde + NADH -> NAD + tryptophol | cytoplasm | 1.1.1.-, 1.1.1.1, 1.1.1.284 | YALI0A15147g | 12702265
aldehyde dehydrogenase (tryptophol, NAD) | 0.00625338 prot_Q6CGT5 + H+ + indol-3-ylacetaldehyde + NADH -> NAD + tryptophol | cytoplasm | 1.1.1.-, 1.1.1.1, 1.1.1.284 | YALI0A16379g | 12702265
aldehyde dehydrogenase (tryptophol, NAD) | 0.00626569 prot_Q6C7T0 + H+ + indol-3-ylacetaldehyde + NADH -> NAD + tryptophol | cytoplasm | 1.1.1.-, 1.1.1.1, 1.1.1.284 | YALI0D25630g | 12702265
aldehyde dehydrogenase (tryptophol, NAD) | 0.00633759 prot_Q6C6P0 + H+ + indol-3-ylacetaldehyde + NADH -> NAD + tryptophol | cytoplasm | 1.1.1.-, 1.1.1.1, 1.1.1.284 | YALI0E07766g | 12702265
aldehyde dehydrogenase (tryptophol, NAD) | 0.00629725 prot_F2Z678 + H+ + indol-3-ylacetaldehyde + NADH -> NAD + tryptophol | cytoplasm | 1.1.1.-, 1.1.1.1, 1.1.1.284 | YALI0E17787g | 12702265
aldehyde dehydrogenase (tryptophol, NAD) | 0.32533 prot_Q6C297 + H+ + indol-3-ylacetaldehyde + NADH -> NAD + tryptophol | cytoplasm | 1.1.1.-, 1.1.1.1, 1.1.1.284 | YALI0F09603g | 12702265
indole-3-pyruvate decarboxylase | 15.6152 prot_Q6C9L5 + H+ + indole-3-pyruvate -> CO2 + indol-3-ylacetaldehyde | cytoplasm | 4.1.1.-, 4.1.1.1, 4.1.1.43, 4.1.1.74 | YALI0D10131g | 12902239
phosphoenolpyruvate carboxykinase | 0.453501 prot_Q6CBN4 + ATP + oxaloacetate -> ADP + CO2 + phosphoenolpyruvate | cytoplasm | 4.1.1.49 | YALI0C16995g | -
pyruvate dehydrogenase | 0.0248965 prot_Q6C0Y7 [cytoplasm] + 0.0205721 prot_Q6C4G4 [cytoplasm] + 0.0261443 prot_Q6C812 [cytoplasm] + 0.0303406 prot_Q6C8C6 [cytoplasm] + 0.0250149 prot_Q6CF67 [cytoplasm] + CoA [mitochondrion] + NAD [mitochondrion] + pyruvate [mitochondrion] -> acetyl-CoA [mitochondrion] + CO2 [mitochondrion] + NADH [mitochondrion] | several | 1.2.4.1, 1.8.1.4, 2.3.1.12 | YALI0E27005g and YALI0F20702g and YALI0D20768g and YALI0B09845g and YALI0D23683g | 8433986
tetrahydrofolate aminomethyltransferase | 0.854835 prot_Q6C340 [cytoplasm] + 0.369917 prot_Q6C7J7 [cytoplasm] + 1.03155 prot_Q6C8C6 [cytoplasm] + 2.11052 prot_Q6CHE0 [cytoplasm] + 5,10-methenyl-THF [mitochondrion] + H2O [mitochondrion] -> 5-formyltetrahydrofolic acid [mitochondrion] + H+ [mitochondrion] | several | 1.4.4.2, 1.8.1.4, 2.1.2.10 | YALI0E00242g and YALI0F02849g and YALI0D20768g and YALI0A09856g | -
glycine-cleavage complex (lipoamide) | 0.0188281 prot_Q6C340 [cytoplasm] + 0.00814758 prot_Q6C7J7 [cytoplasm] + 0.0227204 prot_Q6C8C6 [cytoplasm] + 0.0464852 prot_Q6CHE0 [cytoplasm] + H+ [mitochondrion] + L-glycine [mitochondrion] + lipoamide [mitochondrion] -> CO2 [mitochondrion] + S(8)-aminomethyldihydrolipoamide [mitochondrion] | several | 1.4.4.2, 1.8.1.4, 2.1.2.10 | YALI0E00242g and YALI0F02849g and YALI0D20768g and YALI0A09856g | -
glycine-cleavage system (lipoamide) | 0.702061 prot_Q6C340 [cytoplasm] + 0.303806 prot_Q6C7J7 [cytoplasm] + 0.847197 prot_Q6C8C6 [cytoplasm] + 1.73334 prot_Q6CHE0 [cytoplasm] + S(8)-aminomethyldihydrolipoamide [mitochondrion] + THF [mitochondrion] -> 5,10-methylenetetrahydrofolate [mitochondrion] + ammonium [mitochondrion] + dihydrolipoamide [mitochondrion] | several | 1.4.4.2, 1.8.1.4, 2.1.2.10 | YALI0E00242g and YALI0F02849g and YALI0D20768g and YALI0A09856g | -
glycine-cleavage complex (lipoamide) | 0.0656959 prot_Q6C340 [cytoplasm] + 0.0284289 prot_Q6C7J7 [cytoplasm] + 0.0792772 prot_Q6C8C6 [cytoplasm] + 0.162198 prot_Q6CHE0 [cytoplasm] + dihydrolipoamide [mitochondrion] + NAD [mitochondrion] -> H+ [mitochondrion] + lipoamide [mitochondrion] + NADH [mitochondrion] | several | 1.2.4.2, 1.4.4.2, 1.8.1.4, 2.1.2.10, 2.3.1.61 | YALI0E00242g and YALI0F02849g and YALI0D20768g and YALI0A09856g | -
oxoglutarate dehydrogenase (lipoamide) | 0.169842 prot_Q6C3M8 [cytoplasm] + 0.0729137 prot_Q6C5L8 [cytoplasm] + 0.0792772 prot_Q6C8C6 [cytoplasm] + 2-oxoglutarate [mitochondrion] + H+ [mitochondrion] + lipoamide [mitochondrion] -> CO2 [mitochondrion] + S(8)-succinyldihydrolipoamide [mitochondrion] | several | 1.2.4.2, 1.8.1.4, 2.3.1.61 | YALI0E16929g and YALI0D20768g and YALI0E33517g | 10224250
oxoglutarate dehydrogenase (dihydrolipoamide S-succinyltransferase) | 0.169842 prot_Q6C3M8 [cytoplasm] + 0.0729137 prot_Q6C5L8 [cytoplasm] + 0.0792772 prot_Q6C8C6 [cytoplasm] + CoA [mitochondrion] + S(8)-succinyldihydrolipoamide [mitochondrion] -> dihydrolipoamide [mitochondrion] + succinyl-CoA [mitochondrion] | several | 1.2.4.2, 1.8.1.4, 2.3.1.61 | YALI0E16929g and YALI0D20768g and YALI0E33517g | 2178788
glycine-cleavage complex (lipoylprotein) | 3.34138 prot_Q6C340 [cytoplasm] + 1.44593 prot_Q6C7J7 [cytoplasm] + 4.03215 prot_Q6C8C6 [cytoplasm] + 8.24963 prot_Q6CHE0 [cytoplasm] + H+ [mitochondrion] + L-glycine [mitochondrion] + lipoylprotein [mitochondrion] -> CO2 [mitochondrion] + S(8)-aminomethyldihydrolipoylprotein [mitochondrion] | several | 1.4.4.2, 1.8.1.4, 2.1.2.10 | YALI0E00242g and YALI0F02849g and YALI0D20768g and YALI0A09856g | -
glycine-cleavage complex (lipoylprotein) | 3.41573 prot_Q6C340 [cytoplasm] + 1.47811 prot_Q6C7J7 [cytoplasm] + 4.12186 prot_Q6C8C6 [cytoplasm] + 8.43319 prot_Q6CHE0 [cytoplasm] + S(8)-aminomethyldihydrolipoylprotein [mitochondrion] + THF [mitochondrion] -> 5,10-methylenetetrahydrofolate [mitochondrion] + ammonium [mitochondrion] + dihydrolipoylprotein [mitochondrion] | several | 1.4.4.2, 1.8.1.4, 2.1.2.10 | YALI0E00242g and YALI0F02849g and YALI0D20768g and YALI0A09856g | -
glycine-cleavage complex (lipoylprotein) | 0.0135923 prot_Q6C340 [cytoplasm] + 0.00588184 prot_Q6C7J7 [cytoplasm] + 0.0164022 prot_Q6C8C6 [cytoplasm] + 0.0335583 prot_Q6CHE0 [cytoplasm] + dihydrolipoylprotein [mitochondrion] + NAD [mitochondrion] -> H+ [mitochondrion] + lipoylprotein [mitochondrion] + NADH [mitochondrion] | several | 1.4.4.2, 1.8.1.4, 2.1.2.10 | YALI0E00242g and YALI0F02849g and YALI0D20768g and YALI0A09856g | -
phosphopentomutase | 1.01158 prot_Q6C7B8 + alpha-D-ribose 1-phosphate -> ribose-5-phosphate | cytoplasm | 5.4.2.2, 5.4.2.7 | YALI0E02090g | -
phosphopentomutase (reversible) | 1.94843 prot_Q6C7B8 + ribose-5-phosphate -> alpha-D-ribose 1-phosphate | cytoplasm | 5.4.2.2, 5.4.2.7 | YALI0E02090g | -
phosphopentomutase | 7.97538 prot_Q6C7B1 + alpha-D-ribose 1-phosphate -> ribose-5-phosphate | cytoplasm | 5.4.2.2, 5.4.2.7 | YALI0E02244g | -
phosphopentomutase (reversible) | 6.40633 prot_Q6C7B1 + ribose-5-phosphate -> alpha-D-ribose 1-phosphate | cytoplasm | 5.4.2.2, 5.4.2.7 | YALI0E02244g | -
UDPglucose 4-epimerase | 1.82136 prot_Q6C4H2 + UDP-D-glucose -> UDP-D-galactose | cytoplasm | 5.1.3.2, 5.1.3.3 | YALI0E26829g | -
UDPglucose 4-epimerase (reversible) | 1.82136 prot_Q6C4H2 + UDP-D-galactose -> UDP-D-glucose | cytoplasm | 5.1.3.2, 5.1.3.3 | YALI0E26829g | -

Subsystem: Gluconeogenesis